A KEGG organism pathway
Organism: Corynebacterium diphtheriae HC02 (Prokaryotes > Bacteria > Actinomycetota > Corynebacterium)
The steps and any description are KEGG's general ones. This genome's genes are matched to them by orthology.

[Reaction sequence 1 (genes listed for only part of it)]
1) Nitrate <=> Nitrite. Nitrite + Acceptor + H2O <=> Nitrate + Reduced acceptor (R00798, EC 1.7.99.-). Catalysed by nitrate reductase / nitrite oxidoreductase, alpha subunit: narG (CDHC02_0448); nitrate reductase / nitrite oxidoreductase, beta subunit: narH (CDHC02_0447); nitrate reductase gamma subunit: narI (CDHC02_0445).
2) Nitrite => Nitric oxide. Nitric oxide + H2O + Ferricytochrome c <=> Nitrite + Ferrocytochrome c + H+ (R00783, EC 1.7.2.1). Catalysed by nitrite reductase (NO-forming): CDHC02_1780. Alternatively: Nitric oxide + H2O + Oxidized azurin <=> Nitrite + Reduced azurin + H+ (R00785, EC 1.7.2.1). Catalysed by nitrite reductase (NO-forming): CDHC02_1780.
3) Nitric oxide => Nitrous oxide. 2 Nitric oxide + 2 Ferrocytochrome c + 2 H+ <=> Nitrous oxide + 2 Ferricytochrome c + H2O (R00294, EC 1.7.2.5). Catalysed by nitric oxide reductase subunit B: CDHC02_2110.
4) Nitrous oxide => Nitrogen. Reaction R02804. No gene is listed for this step.

[Further reactions]
  Nitrate => Nitrite. Nitrate + Hydroquinone <=> Nitrite + Quinone + H2O (R09497, EC 1.7.5.1). Catalysed by nitrate reductase / nitrite oxidoreductase, alpha subunit: narG; nitrate reductase / nitrite oxidoreductase, beta subunit: narH; nitrate reductase gamma subunit: narI.
  Ammonia => L-Glutamine. ATP + L-Glutamate + Ammonia <=> ADP + Orthophosphate + L-Glutamine (R00253, EC 6.3.1.2). Catalysed by glutamine synthetase: glnA1 (CDHC02_1528), glnA2 (CDHC02_1541).
  L-Glutamate <=> Ammonia. L-Glutamate + NADP+ + H2O <=> 2-Oxoglutarate + Ammonia + NADPH + H+ (R00248, EC 1.4.1.4). Catalysed by glutamate dehydrogenase (NADP+): gdh (CDHC02_1434).
  CO2 => HCO3-. HCO3- + H+ <=> CO2 + H2O (R10092, EC 4.2.1.1). Catalysed by carbonic anhydrase: bca (CDHC02_1861).

[Other genes on the map]
  narK (CDHC02_0449): putative nitrate transporter [K02575]
  CDHC02_0450: putative nitrate transporter [K02575]

This pathway is Nitrogen metabolism - Corynebacterium diphtheriae HC02.
KEGG pathway cde00910
Class: Metabolism > Energy metabolism
